De Novo Triacylglycerol Biosynthesis TG(10:0/8:0/i-12:0) (SMP0108750, PW109792)

Organism: Bos taurus
Category: Metabolic

Reactions
1. NADH + Dihydroxyacetone phosphate + Hydrogen Ion => NAD + Glycerol 3-phosphate; catalyst: Glycerol-3-phosphate dehydrogenase [NAD(+)], cytoplasmic (GPD1)
2. Decanoyl-CoA + Glycerol 3-phosphate => Coenzyme A + LPA(10:0/0:0); catalyst: Dihydroxyacetone phosphate acyltransferase (GNPAT)
3. Transport: LPA(10:0/0:0) [Mitochondrial Outer Membrane] => LPA(10:0/0:0) [Endoplasmic Reticulum Membrane]
4. LPA(10:0/0:0) + Octanoyl-CoA => Coenzyme A + PA(10:0/8:0); catalyst: 1-acyl-sn-glycerol-3-phosphate acyltransferase alpha (AGPAT1)
5. Water + PA(10:0/8:0) => DG(10:0/8:0/0:0) + Phosphate; catalyst: Lipin 1 (LPIN1)
6. Isododecanoyl-CoA + DG(10:0/8:0/0:0) => Coenzyme A + TG(10:0/8:0/i-12:0); catalyst: Diacylglycerol O-acyltransferase 1 (DGAT1)

Linked pathways
Glycolysis via Dihydroxyacetone phosphate

Proteins
Glycerol-3-phosphate dehydrogenase [NAD(+)], cytoplasmic (GPD1, Q5EA88); Dihydroxyacetone phosphate acyltransferase (GNPAT, A4IF87); Lipin 1 (LPIN1, E1BPE8); Diacylglycerol O-acyltransferase 1 (DGAT1, Q8MK44); 1-acyl-sn-glycerol-3-phosphate acyltransferase alpha (AGPAT1, Q95JH2)

Metabolites
Coenzyme A; DG(10:0/8:0/0:0); Decanoyl-CoA; Dihydroxyacetone phosphate; Glycerol 3-phosphate; Hydrogen Ion; Isododecanoyl-CoA; LPA(10:0/0:0); NAD; NADH; Octanoyl-CoA; PA(10:0/8:0); Phosphate; TG(10:0/8:0/i-12:0); Water

Summary
A triglyceride (TG, triacylglycerol, TAG, or triacylglyceride) is an ester derived from glycerol and three fatty acids. Triglycerides are the main constituents of body fat in humans and other animals, as well as vegetable fat. They are also present in the blood to enable the bidirectional transference of adipose fat and blood glucose from the liver, and are a major component of human skin oils (Wikipedia). De novo biosynthesis of triglycerides is also known as the phosphatidic acid pathway, and it is mainly associated with the liver and adipose tissue. All membrane-localized enzymes are coloured dark green in the image. First, dihydroxyacetone phosphate (or glycerone phosphate) from glycolysis is used by the cytosolic enzyme glycerol-3-phosphate dehydrogenase [NAD(+)] to synthesize sn-glycerol 3-phosphate. Second, the mitochondrial outer membrane enzyme glycerol-3-phosphate acyltransferase esterifies an acyl-group to the sn-1 position of sn-glycerol 3-phosphate to form 1-acyl-sn-glycerol 3-phosphate (lysophosphatidic acid or LPA). The next three steps are localized to the endoplasmic reticulum membrane. The enzyme 1-acyl-sn-glycerol-3-phosphate acyltransferase converts LPA into phosphatidic acid (1,2-diacyl-sn-glycerol 3-phosphate) by esterifying an acyl-group to the sn-2 position of the glycerol backbone. Next, magnesium-dependent phosphatidate phosphatase catalyzes the conversion of phosphatidic acid into diacylglycerol. Last, the enzyme diacylglycerol O-acyltransferase synthesizes triacylglycerol from diacylglycerol and a fatty acyl-CoA.